One subsystem of AGORA2 Bacillus cereus BDRD Cer4, a genome-scale metabolic model of Bacillus cereus BDRD Cer4, version 2.01: 13 reactions and 25 genes.

1. Acetyl-CoA:acetoacetyl-CoA transferase, reversible, EC 2.8.3.8
   Acetoacetyl-CoA + Acetate ⇌ Acetoacetate + Acetyl-CoA  (cytosol)
   Genes: BCERE0015_RS11165 and BCERE0015_RS11160
   MetaNetX MNXR340

2. (R)-3-Hydroxybutanoate:NAD+ oxidoreductase, EC 1.1.1.30
   (R)-3-hydroxybutyrate + NAD+ ⇌ Acetoacetate + H+ + NADH  (cytosol)
   Genes: BCERE0015_RS20625 or WP_000258428.1
   MetaNetX MNXR943

3. acetoin dehydrogenase complex, EC 2.3.1.190
   (R)-Acetoin + CoA + NAD+ ⇌ Acetaldehyde + Acetyl-CoA + H+ + NADH  (cytosol)
   Genes: BCERE0015_RS13065 and BCERE0015_RS13060 and BCERE0015_RS13055 and BCERE0015_RS13050
   MetaNetX MNXR9077

4. Acetyl-CoA:butyrate-CoA transferase, reversible, EC 2.8.3.8
   Acetate + Butanoyl-CoA ⇌ Acetyl-CoA + Butyrate  (cytosol)
   Genes: BCERE0015_RS11165 and BCERE0015_RS11160
   MetaNetX MNXR980

5. Butyrate kinase, reversible, EC 2.7.2.7
   ATP + Butyrate ⇌ ADP + Butanoyl phosphate  (cytosol)
   Genes: BCERE0015_RS19935 or WP_000115781.1
   MetaNetX MNXR6040

6. acetolactate decarboxylase, EC 4.1.1.5
   (S)-2-Acetolactate + H+ → (R)-Acetoin + CO2  (cytosol)
   Genes: BCERE0015_RS04155 or WP_000215022.1
   MetaNetX MNXR79588

7. R R butanediol dehydrogenase, EC 1.1.1.4
   R R 2 3 Butanediol + NAD+ ⇌ (R)-Acetoin + H+ + NADH  (cytosol)
   Genes: BCERE0015_RS02785 or WP_000645827.1
   MetaNetX MNXR79587

8. Glutaconyl-1-CoA carboxy-lyase
   Glutaconoyl-CoA ⇌ crotonoyl-CoA(4-) + CO2  (cytosol)
   Genes: WP_002195513.1

9. acyl-CoA dehydrogenase (butanoyl-CoA), EC 1.3.8.1
   crotonoyl-CoA(4-) + H+ + NADH ⇌ Butanoyl-CoA + NAD+  (cytosol)
   Genes: BCERE0015_RS25975 or BCERE0015_RS11375 or BCERE0015_RS13660 or BCERE0015_RS25970 or BCERE0015_RS24325
   MetaNetX MNXR410

10. acyl-CoA dehydrogenase (butanoyl-CoA)
   Butanoyl-CoA + FAD → crotonoyl-CoA(4-) + FADH2  (cytosol)
   Genes: BCERE0015_RS27525

11. Hydroxymethylglutaryl-CoA lyase, EC 4.1.3.4
   Hydroxymethylglutaryl-CoA → Acetoacetate + Acetyl-CoA  (cytosol)
   Genes: BCERE0015_RS27540 or WP_000775436.1
   MetaNetX MNXR2984

12. acetoacetyl-CoA reductase reversible
   Acetoacetyl-CoA + H+ + NADPH → (S)-3-hydroxybutanoyl-CoA(4-) + NADP+  (cytosol)
   Genes: (WP_000538873.1 or BCERE0015_RS25980) or (WP_000538873.1 or BCERE0015_RS25980)

13. (S,S)-Butane-2,3-diol:NAD+ oxidoreductase, EC 1.1.1.76
   (S,S)-2,3-Butanediol + NAD+ ⇌ (S)-Acetoin + H+ + NADH  (cytosol)
   Genes: BCERE0015_RS02785
   MetaNetX MNXR7182

Subsystem: Butanoate metabolism